1_base (AuReMe/MeneVal): superpathway of glucose and xylose degradation
Organism: an organism or community that the file does not name
7 reactions and 16 genes.

1. Enolase
   2-phospho-D-glycerate <=> H2O + phosphoenolpyruvate  (cytosol)
   Genes: (c1971) or (c3344) or (c4920)

2. Pyruvate kinase I
   H+ + phosphoenolpyruvate + ADP => pyruvate + ATP  (cytosol)
   Genes: (c2268) or (c2071)

3. D-lactate dehydrogenase
   (R)-lactate + NAD+ <=> pyruvate + NADH + H+  (cytosol)
   Genes: (c2664) or (c1827)

4. Transketolase 1
   D-erythrose 4-phosphate + D-xylulose 5-phosphate <=> β-D-fructofuranose 6-phosphate + D-glyceraldehyde 3-phosphate  (cytosol)
   Genes: (c3520) or (c4759 and c2990) or (c2990) or (c4759)

5. Glyceraldehyde 3-phosphate dehydrogenase A
   D-glyceraldehyde 3-phosphate + phosphate + NAD+ <=> H+ + 3-phospho-D-glyceroyl phosphate + NADH  (cytosol)
   Genes: (c2184) or (c1843)

6. Phosphoglycerate kinase
   3-phospho-D-glycerate + ATP <=> 3-phospho-D-glyceroyl phosphate + ADP  (cytosol)
   Genes: c3504

7. Probable phosphoglycerate mutase 2
   2-phospho-D-glycerate <=> 3-phospho-D-glycerate  (cytosol)
   Genes: (c4438) or (c0831) or (c5482)

Genes: c1971, c3344, c4920, c3520, c4759, c2990, c4438, c0831, c5482, c2664, c1827, c2184, c1843, c2268, c2071, c3504